One subsystem of AGORA2 Escherichia coli DEC3D, a genome-scale metabolic model of Escherichia coli DEC3D, version 2.01: 16 reactions and 31 genes.

- ADP + beta-L-Aldose 1-phosphate <=> ADP-aldose + phosphate in the cytosol. ADP:alpha-D-aldose-1-phosphate adenylyltransferase, encoded by WP_001090366.1.
- Amide + H2O <=> R total + Ammonium in the cytosol. Amide hydrolase, encoded by WP_001301638.1 or BC43_RS02910.
- 2,3-bisphosphonato-D-glycerate(5-) + ATP + H+ <=> ADP + Cyclic 2,3-bisphospho-D-glycerate + phosphate in the cytosol. cyclic 2,3-diphosphoglycerate synthase, encoded by BC43_RS08730 or WP_001219242.1.
- L-arginine + Glyceraldehyde 3-phosphate <=> H+ + L-N2-(2-Carboxyethyl)arginine + phosphate in the cytosol. D-Glyceraldehyde 3-phosphate phosphatase, encoded by BC43_RS06490 or WP_000357265.1.
- CO2 + H2O <=> H+ + Bicarbonate in the cytosol. Carboxylic Acid Dissociation (EC 4.2.1.1), encoded by (WP_000658652.1 or BC43_RS23825 or BC43_RS22750) or WP_000651595.1. MetaNetX MNXR2856.
- Peptidylproline-(Omega=0) <=> Peptidylproline-(Omega=180) in the cytosol. Peptidylproline Cis-Trans-Isomerase (EC 5.2.1.8), encoded by WP_000861334.1. Rhea 16240; KEGG R04273.
- N-Substituted-Aminoacyl-tRNA + H2O => N-Substituted-Amino-Acid + tRNA in the cytosol. Aminoacyl-tRNA Aminoacylhydrolase (EC 3.1.1.29), encoded by BC43_RS00595. Rhea 54451; KEGG R04238.
- Peptide-2-[3-Carboxy-3-(Methylammonio)Propyl]-L-Histidine + S-Adenosyl-L-homocysteine + H+ <=> Peptide-2-(3-Carboxy-3-Aminopropyl)-L-Histidine + S-Adenosyl-L-methionine in the cytosol. S-Adenosyl-L-Methionine:2- (3-Carboxy-3-Aminopropyl)-L-Histidine Methyltransferase (EC 2.1.1.98), encoded by WP_000838077.1 or WP_000068725.1 or BC43_RS18420. Rhea 36422; KEGG R04481.
- 2-Hydroxymethylnaphthalene + NAD+ <=> 2-Naphthaldehyde + H+ + NADH in the cytosol. alcohol:NAD+ oxidoreductase, encoded by BC43_RS01545 or BC43_RS22810 or BC43_RS16350 or BC43_RS04425 or BC43_RS16950.
- 1-Hydroxymethylnaphthalene + NAD+ <=> 1-Naphthaldehyde + H+ + NADH in the cytosol. alcohol:NAD+ oxidoreductase, encoded by BC43_RS22810 or BC43_RS01545 or BC43_RS16350 or BC43_RS04425 or BC43_RS16950.
- H2O + Phosphate monoester <=> H+ + alcohol + phosphate in the cytosol. Orthophosphoric-monoester phosphohydrolase (alkaline optimum), encoded by WP_000114286.1 or WP_000985542.1.
- NAD+ + Peptide diphthamide <=> H+ + Nicotinamide + Peptide N-(ADP-D-ribosyl)diphthamide in the cytosol. NAD+:peptide-diphthamide N-(ADP-D-ribosyl)transferase, encoded by BC43_RS01055 or WP_000477811.1.
- Primary alcohol + NAD+ <=> Aldehyde + H+ + NADH in the cytosol. primary_alcohol:NAD+ oxidoreductase, encoded by BC43_RS16950 or BC43_RS16350 or BC43_RS04425 or BC43_RS22810 or BC43_RS01545.
- [Acetyl-CoA carboxylase] phosphate + H2O <=> [Acetyl-CoA carboxylase] + H+ + phosphate in the cytosol. [Acetyl-CoA carboxylase] phosphate phosphohydrolase, encoded by WP_000482901.1 or WP_000057871.1.
- Hydrogen peroxide + methanol => formaldehyde + 2 H2O in the cytosol. Peroxidase (Multiple Substrates) (EC 1.11.1.21, 1.11.1.6, 1.11.1.7), encoded by (BC43_RS02975 or WP_000488340.1 or BC43_RS19230 or BC43_RS14350) or (BC43_RS02975 or BC43_RS19230). Rhea 30694; KEGG R00602; MetaNetX MNXR103159.
- Secondary alcohol + NAD+ <=> H+ + Ketone + NADH in the cytosol. Secondary_alcohol:NAD+ oxidoreductase, encoded by BC43_RS16950 or BC43_RS22810 or BC43_RS01545 or BC43_RS04425 or BC43_RS16350.

Subsystem: Miscellaneous